Path2Models BMID000000140489: Selenocompound metabolism
Organism: Cyclobacterium marinum (strain ATCC 25205 / DSM 745)
12 reactions and 20 genes.
The model assigns no subsystems; reactions are grouped by the KEGG pathway of their KEGG reaction, so a group may be only a fragment of its pathway. Arrows are two-way because the pipeline did not curate directions.

reaction | equation | compartment | EC | gene rule | PMID
MNXR15372_i: Hydrogen selenide:NADP+ oxidoreductase | 2 H(+) + 3 H2O + 3 NADP(+) + hydrogen selenide ⇌ 5 H(+) + selenous acid + 3 NADPH | intracellular | 1.8.1.2, 1.8.1.9 | Cycma_1410 or Cycma_1744 or Cycma_3133 or Cycma_3226 | -
MNXR61124_i: R09367 | H(+) + selenous acid + 4 glutathione ⇌ glutathione disulfide(2-) + 3 H2O + selenodiglutathione(2-) | intracellular | - | - | -
MNXR57189_i: L-selenocysteine selenide-lyase (L-alanine-forming) | H(+) + L-alanine zwitterion + an oxidized electron acceptor + hydrogen selenide ⇌ AH2 + L-selenocysteine zwitterion | intracellular | 4.4.1.16 | Cycma_4718 or MetaCyc_GHDK_4765_MONOMER | -
MNXR15849_i: O-phosphorylhomoserine:selenocysteine Se-(3-amino-3-carboxypropyl)transferase | H(+) + O-phosphonato-L-homoserine(2-) + L-selenocysteine zwitterion ⇌ H(+) + L-selenocystathionine + phosphate | intracellular | 2.5.1.-, 2.5.1.48 | Cycma_0792 | -
MNXR11613_i: O4-succinyl-L-homoserine:L-selenocysteine Se-(3-amino-3-carboxypropyl)transferase | H(+) + L-selenocystathionine + succinate(2-) ⇌ L-selenocysteine zwitterion + O-succinyl-L-homoserinate(1-) | intracellular | 2.5.1.48 | Cycma_0792 | -
MNXR15847_i: Selenocystathionine L-homocysteine-lyase (deaminating) | 2 H(+) + NH4(+) + pyruvate + selenohomocysteine ⇌ 2 H(+) + L-selenocystathionine + H2O | intracellular | 4.4.1.8 | Cycma_0964 | -
MNXR55908_i: ATP:selenate adenylyltransferase | 2 H(+) + selenic acid + ATP ⇌ 2 H(+) + diphosphate(3-) + adenosine 5'-phosphoselenate | intracellular | 2.7.7.4 | Cycma_5092 or Cycma_5093 or MetaCyc_GHDK_5141_MONOMER or MetaCyc_GHDK_5142_MONOMER | -
MNXR59708_i: Selenomethionine:tRNAMet ligase (AMP-forming) | diphosphate(3-) + AMP + Sem-tRNA(Met) ⇌ L-selenomethionine + ATP + tRNA(Met) | intracellular | 6.1.1.10 | Cycma_3402 | -
MNXR61122_i: 5-methyltetrahydropteroyltri-L-glutamate:L-selenohomocysteine Se-methyltransferase | 5 H(+) + L-selenomethionine + tetrahydropteroyltri-L-glutamate(4-) ⇌ 5 H(+) + selenohomocysteine + 5-methyltetrahydropteroyltri-L-glutamate(4-) | intracellular | 2.1.1.13, 2.1.1.14 | Cycma_0623 or Cycma_2165 or Cycma_3064 or Cycma_3065 or MetaCyc_GHDK_2183_MONOMER | -
MNXR61123_i: Se-methyl-L-selenocysteine methaneselenol-lyase (deaminating; pyruvate-forming) | H2O + Se-methyl-L-selenocysteine zwitterion ⇌ NH4(+) + pyruvate + methylselenol | intracellular | 4.4.1.16 | Cycma_4718 | -
MNXR61128_i: methaneselenol:NADP+ oxidoreductase | 2 H2O + 2 NADP(+) + methylselenol ⇌ 2 H(+) + Methylselenic acid + 2 NADPH | intracellular | 1.8.1.9 | Cycma_1410 or Cycma_1744 or Cycma_3133 or Cycma_3226 | -
MNXR55909_i: selenophosphate:L-seryl-tRNASec selenium transferase | H(+) + phosphate + L-selenocysteinyl-tRNA(Sec) ⇌ selenophosphate + L-seryl-tRNA(Sec) | intracellular | 2.9.1.1 | Cycma_2046 or Cycma_2270 | -

Genes: Cycma_1410, Cycma_1744, Cycma_3133, Cycma_3226, Cycma_3402, Cycma_0792, Cycma_4718, MetaCyc_GHDK_4765_MONOMER, Cycma_5092, Cycma_5093, MetaCyc_GHDK_5141_MONOMER, MetaCyc_GHDK_5142_MONOMER, Cycma_2046, Cycma_2270, Cycma_0964, Cycma_0623, Cycma_2165, Cycma_3064, Cycma_3065, MetaCyc_GHDK_2183_MONOMER